AGORA2 Streptococcus pneumoniae GA41565: Plant polysaccharide degradation
Organism: Streptococcus pneumoniae GA41565
8 reactions and 1 gene.

1. a-galactosidase (melibiose) (GALS3), EC 3.2.1.22
   H2O + Melibiose -> D-Galactose + D-glucose  (cytosol)
   Genes: CN07_RS12640
   MetaNetX MNXR93706

2. a-galactosidase (stachyose) (STYSGH), EC 3.2.1.22
   H2O + Stachyose <-> D-Galactose + Raffinose  (cytosol)
   Genes: CN07_RS12640
   MetaNetX MNXR35877

3. Raffinose galactohydrolase (RAFGH), EC 3.2.1.22
   H2O + Raffinose -> D-Galactose + Sucrose  (cytosol)
   Genes: CN07_RS12640
   MetaNetX MNXR32322

4. sucrose hydrolyzing enzyme (SUCR), EC 3.2.1.26
   H2O + Sucrose -> D-Fructose + D-glucose  (cytosol)
   MetaNetX MNXR93687

5. Inulin degradation by beta-2->1-fructanase (INULINASE)
   29 H2O + Chicory inulin -> 29 D-Fructose + D-glucose  (cytosol)

6. Beta-2-1 fructan degradation, extracellular (KESTOASEe), EC 3.2.1.65
   2 H2O + Kestose (2 fru, 1 glc inulin-type fructo-oligosaccharide) -> 2 D-Fructose + D-glucose  (extracellular space)

7. Beta-2-1 fructan degradation, extracellular (KESTOPTASEe), EC 3.2.1.65
   4 H2O + Kestopentaose (4 fru, 1 glc inulin-type fructo-oligosaccharide) -> 4 D-Fructose + D-glucose  (extracellular space)

8. Beta-2-1 fructan degradation, extracellular (KESTOTTRASEe), EC 3.2.1.65
   3 H2O + Kestotetraose (3 fru, 1 glc inulin-type fructo-oligosaccharide) -> 3 D-Fructose + D-glucose  (extracellular space)